Sphingomonas_sp__MAG_01__testmultiplegenomes_RAST_fbamodel_SEED_model (TheMEMOLab/SalmonMicrobialGenomeAtlas_SMGA): Cysteine and methionine metabolism
Organism: Sphingomonas sp.
15 reactions and 23 genes.
The model file names no subsystems; reactions are grouped by the subsystem or pathway that their identifiers have in BiGG, VMH, KEGG or MetaCyc, so a group may be only a fragment of its pathway.

1. acetyl CoA L serine O acetyltransferase (rxn00423_c0), EC 2.3.1.30
   Acetyl-CoA + L-Serine => CoA + O-Acetyl-L-serine  (cytosol_0)
   Genes: Sphingomonas_sp._MAG_01__testmultiplegenomes.RAST.CDS.3099 or Sphingomonas_sp._MAG_01__testmultiplegenomes.RAST.CDS.2916 or Sphingomonas_sp._MAG_01__testmultiplegenomes.RAST.CDS.421

2. O3 acetyl L serine hydrogen sulfide 2 amino 2 carboxyethyltransferase (rxn00649_c0), EC 2.5.1.47, 2.5.1.65
   H2S + O-Acetyl-L-serine => Acetate + L-Cysteine  (cytosol_0)
   Genes: Sphingomonas_sp._MAG_01__testmultiplegenomes.RAST.CDS.161 or Sphingomonas_sp._MAG_01__testmultiplegenomes.RAST.CDS.2565

3. L-Cysteine:2-oxoglutarate aminotransferase (rxn00647_c0), EC 2.6.1.1, 2.6.1.3
   2-Oxoglutarate + L-Cysteine <=> L-Glutamate + Mercaptopyruvate  (cytosol_0)
   Genes: Sphingomonas_sp._MAG_01__testmultiplegenomes.RAST.CDS.3625 or Sphingomonas_sp._MAG_01__testmultiplegenomes.RAST.CDS.1601 or Sphingomonas_sp._MAG_01__testmultiplegenomes.RAST.CDS.1272

4. O Succinyl L homoserine succinate lyase adding cysteine (rxn15395_c0), EC 2.5.1.48, 4.2.99.9
   L-Cysteine + O-Succinyl-L-homoserine <=> Succinate + H+ + (2R)-2-azaniumyl-4-{[(2R)-2-azaniumyl-2-carboxylatoethyl]sulfanyl}butanoate  (cytosol_0)
   Genes: Sphingomonas_sp._MAG_01__testmultiplegenomes.RAST.CDS.3422 or Sphingomonas_sp._MAG_01__testmultiplegenomes.RAST.CDS.1672

5. O4 succinyl L homoserine hydrogen sulfide S 3 amino 3 carboxypropyltransferase (rxn05957_c0), EC 2.5.1.-, 2.5.1.48
   H2S + O-Succinyl-L-homoserine => Succinate + Homocysteine  (cytosol_0)
   Genes: Sphingomonas_sp._MAG_01__testmultiplegenomes.RAST.CDS.3422 or Sphingomonas_sp._MAG_01__testmultiplegenomes.RAST.CDS.1672

6. 5-Methyltetrahydrofolate:L-homocysteine S-methyltransferase (rxn00693_c0), EC 2.1.1.13
   Homocysteine + 5-Methyltetrahydrofolate <=> L-Methionine + Tetrahydrofolate  (cytosol_0)
   Genes: (Sphingomonas_sp._MAG_01__testmultiplegenomes.RAST.CDS.259 or Sphingomonas_sp._MAG_01__testmultiplegenomes.RAST.CDS.495) or Sphingomonas_sp._MAG_01__testmultiplegenomes.RAST.CDS.260

7. ATP L methionine S adenosyltransferase (rxn00126_c0), EC 2.5.1.6
   H2O + ATP + L-Methionine => Phosphate + PPi + S-Adenosyl-L-methionine + H+  (cytosol_0)
   Genes: Sphingomonas_sp._MAG_01__testmultiplegenomes.RAST.CDS.2190

8. L-methionine:oxidized-thioredoxin S-oxidoreductase (rxn06077_c0), EC 1.8.4.13, 1.8.4.14
   H2O + L-Methionine + trdox <=> L-Methionine S-oxide + trdrd  (cytosol_0)
   Genes: Sphingomonas_sp._MAG_01__testmultiplegenomes.RAST.CDS.2081 or Sphingomonas_sp._MAG_01__testmultiplegenomes.RAST.CDS.1270 or Sphingomonas_sp._MAG_01__testmultiplegenomes.RAST.CDS.1234

9. O acetyl L homoserine acetate lyase L homocysteine forming (rxn06078_c0)
   H2S2O3 + O-Acetyl-L-homoserine + trdrd => Acetate + H+ + Sulfite + Homocysteine + trdox  (cytosol_0)
   Genes: Sphingomonas_sp._MAG_01__testmultiplegenomes.RAST.CDS.1672 or Sphingomonas_sp._MAG_01__testmultiplegenomes.RAST.CDS.3422

10. S-Adenosyl-L-homocysteine hydrolase (rxn00141_c0), EC 3.3.1.1
   H2O + S-Adenosyl-homocysteine <=> Homocysteine + Adenosine  (cytosol_0)
   Genes: Sphingomonas_sp._MAG_01__testmultiplegenomes.RAST.CDS.1835 or Sphingomonas_sp._MAG_01__testmultiplegenomes.RAST.CDS.559

11. L methionine methanethiol lyase deaminating2 oxobutanoate forming (rxn00456_c0), EC 4.4.1.11
   H2O + L-Methionine <=> NH3 + 2-Oxobutyrate + MTTL  (cytosol_0)
   Genes: Sphingomonas_sp._MAG_01__testmultiplegenomes.RAST.CDS.1858

12. Acetyl-CoA:L-homoserine O-acetyltransferase (rxn01303_c0), EC 2.3.1.31
   Acetyl-CoA + L-Homoserine => CoA + O-Acetyl-L-homoserine  (cytosol_0)
   Genes: Sphingomonas_sp._MAG_01__testmultiplegenomes.RAST.CDS.1650

13. O acetyl L homoserine hydrogen sulfide S 3 amino 3 carboxypropyltransferase (rxn00952_c0), EC 2.5.1.49, 4.2.99.10
   H2S + O-Acetyl-L-homoserine => Acetate + Homocysteine  (cytosol_0)
   Genes: Sphingomonas_sp._MAG_01__testmultiplegenomes.RAST.CDS.3422 or Sphingomonas_sp._MAG_01__testmultiplegenomes.RAST.CDS.1672

14. S-Adenosylmethioninamine:putrescine 3-aminopropyltransferase (rxn01406_c0), EC 2.5.1.16
   Putrescine + S-Adenosylmethioninamine => H+ + 5-Methylthioadenosine + Spermidine  (cytosol_0)
   Genes: Sphingomonas_sp._MAG_01__testmultiplegenomes.RAST.CDS.2255

15. S methyl 5 thioadenosine phosphate S methyl 5 thio alpha D ribosyl transferase (rxn01022_c0), EC 2.4.2.28
   Phosphate + 5-Methylthioadenosine <=> Adenine + methylthioribose-1-phosphate  (cytosol_0)
   Genes: Sphingomonas_sp._MAG_01__testmultiplegenomes.RAST.CDS.920

Genes: Sphingomonas_sp._MAG_01__testmultiplegenomes.RAST.CDS.3099, Sphingomonas_sp._MAG_01__testmultiplegenomes.RAST.CDS.2916, Sphingomonas_sp._MAG_01__testmultiplegenomes.RAST.CDS.421, Sphingomonas_sp._MAG_01__testmultiplegenomes.RAST.CDS.161, Sphingomonas_sp._MAG_01__testmultiplegenomes.RAST.CDS.2565, Sphingomonas_sp._MAG_01__testmultiplegenomes.RAST.CDS.920, Sphingomonas_sp._MAG_01__testmultiplegenomes.RAST.CDS.3422, Sphingomonas_sp._MAG_01__testmultiplegenomes.RAST.CDS.1672, Sphingomonas_sp._MAG_01__testmultiplegenomes.RAST.CDS.2190, Sphingomonas_sp._MAG_01__testmultiplegenomes.RAST.CDS.3625, Sphingomonas_sp._MAG_01__testmultiplegenomes.RAST.CDS.1601, Sphingomonas_sp._MAG_01__testmultiplegenomes.RAST.CDS.1272, Sphingomonas_sp._MAG_01__testmultiplegenomes.RAST.CDS.2081, Sphingomonas_sp._MAG_01__testmultiplegenomes.RAST.CDS.1270, Sphingomonas_sp._MAG_01__testmultiplegenomes.RAST.CDS.1234, Sphingomonas_sp._MAG_01__testmultiplegenomes.RAST.CDS.1650, Sphingomonas_sp._MAG_01__testmultiplegenomes.RAST.CDS.1858, Sphingomonas_sp._MAG_01__testmultiplegenomes.RAST.CDS.259, Sphingomonas_sp._MAG_01__testmultiplegenomes.RAST.CDS.495, Sphingomonas_sp._MAG_01__testmultiplegenomes.RAST.CDS.260, Sphingomonas_sp._MAG_01__testmultiplegenomes.RAST.CDS.2255, Sphingomonas_sp._MAG_01__testmultiplegenomes.RAST.CDS.1835, Sphingomonas_sp._MAG_01__testmultiplegenomes.RAST.CDS.559